One subsystem of S27_minglc_871_04-11-2021 (andreas-wagner-uzh/community-assembly-2022), a genome-scale metabolic model of an organism or community that the file does not name: 4 reactions.
The model file names no subsystems; reactions are grouped by the subsystem or pathway that their identifiers have in BiGG, VMH, KEGG or MetaCyc, so a group may be only a fragment of its pathway.

1. L-2-Aminoadipate:2-oxoglutarate aminotransferase
   2-Oxoglutarate + L-2-Aminoadipate <=> L-Glutamate + 2-Oxoadipate  (cytosol)

2. LL-2,6-diaminoheptanedioate:2-oxoglutarate aminotransferase
   2-Oxoglutarate + 26dap-LL <=> H2O + L-Glutamate + thdp  (cytosol)

3. 2,3,4,5-Tetrahydrodipicolinate:NAD+ oxidoreductase
   NAD + thdp <=> NADH + H+ + 23dhdp  (cytosol)

4. 2-Hydroxybutane-1,2,4-tricarboxylate 2-oxoglutarate-lyase
   H2O + Acetyl-CoA + 2-Oxoglutarate => CoA + Homocitrate  (cytosol)

Subsystem: Lysine biosynthesis